Glyoxylate and dicarboxylate metabolism in Methanocella conradii (strain DSM 24694 / JCM 17849 / CGMCC 1.5162 / HZ254)
Subsystem of Path2Models BMID000000141674, a genome-scale metabolic model of Methanocella conradii (strain DSM 24694 / JCM 17849 / CGMCC 1.5162 / HZ254). It holds 8 reactions and 8 genes.
The model assigns no subsystems; reactions are grouped by the KEGG pathway of their KEGG reaction, so a group may be only a fragment of its pathway. Arrows are two-way because the pipeline did not curate directions.

1. Acetyl-CoA:acetyl-CoA C-acetyltransferase (MNXR341_i), EC 2.3.1.16, 2.3.1.9
   CoA + acetoacetyl-CoA(4-) <-> 2 acetyl-CoA(4-)  (intracellular)
   Genes: MTC_RS12205 [Mtc_2447]
   KEGG R00238

2. L-Glutamate:ammonia ligase (ADP-forming) (MNXR32767_i), EC 6.3.1.2
   H(+) + L-glutamine zwitterion + ADP + phosphate <-> NH4(+) + ATP + L-glutamate  (intracellular)
   Genes: glnA [Mtc_0371] or glnA [Mtc_1403]
   KEGG R00253

3. N-Formyl-L-kynurenine amidohydrolase (MNXR2258_i), EC 3.5.1.9
   H(+) + L-kynurenine zwitterion + formate <-> N-formyl-L-kynurenine zwitterion + H2O  (intracellular)
   Genes: MTC_RS10525 [Mtc_2107]
   KEGG R01959

4. Formate:NAD+ oxidoreductase (MNXR2200_i), EC 1.2.1.2
   formate + NAD(+) <-> NADH(2-) + CO(2)  (intracellular)
   Genes: MTC_RS10610 [Mtc_2124] or fdhF [Mtc_2125]
   KEGG R00519

5. D-Ribulose 1,5-bisphosphate oxygenase (MNXR13127_i), EC 4.1.1.-, 4.1.1.39
   2 H(+) + 3-phospho-D-glycerate + 2-phosphonatoglycolate(3-) <-> D-ribulose 1,5-bisphosphate(4-) + dioxygen  (intracellular)
   Genes: MTC_RS05355 [Mtc_1074]
   KEGG R03140

6. 2-Phosphoglycolate phosphohydrolase (MNXR4193_i), EC 3.1.3.18
   H2O + 2-phosphonatoglycolate(3-) <-> glycolate + phosphate  (intracellular)
   Genes: MTC_RS08240 [Mtc_1657]
   KEGG R01334

7. 5,10-Methylenetetrahydrofolate:glycine hydroxymethyltransferase (MNXR2619_i), EC 2.1.2.1
   (6R)-5,10-methylenetetrahydrofolate + H2O + glycine <-> L-serine + (6S)-5,6,7,8-tetrahydrofolate  (intracellular)
   Genes: glyA [Mtc_0679]
   KEGG R00945

8. L-Serine:glyoxylate aminotransferase (MNXR5465_i), EC 2.6.1.45
   L-serine + glyoxylate <-> glycine + 3-hydroxypyruvate  (intracellular)
   Genes: glyA [Mtc_0679]
   KEGG R00588

Genes: MTC_RS12205, glnA, glyA, MTC_RS10525, MTC_RS10610, fdhF, MTC_RS05355, MTC_RS08240